Pathway: Glycolysis / Gluconeogenesis - Bacillus sp. N1-1
KEGG pathway bacn00010
Organism: Bacillus sp. N1-1 (Prokaryotes > Bacteria > Bacilli > Bacillus)
Derived from the reference map by orthology, which does not show that the pathway is active here.
Only part of this genome's gene assignments is listed here.
Class: Metabolism > Carbohydrate metabolism

Glycolysis is the process of converting glucose into pyruvate and generating small amounts of ATP (energy) and NADH (reducing power). It is a central pathway that produces important precursor metabolites: six-carbon compounds of glucose-6P and fructose-6P and three-carbon compounds of glycerone-P, glyceraldehyde-3P, glycerate-3P, phosphoenolpyruvate, and pyruvate. Acetyl-CoA, another important precursor metabolite, is produced by oxidative decarboxylation of pyruvate. When the enzyme genes of this pathway are examined in completely sequenced genomes, the reaction steps of three-carbon compounds from glycerone-P to pyruvate form a conserved core module, which is found in almost all organisms and which sometimes contains operon structures in bacterial genomes. Gluconeogenesis is a synthesis pathway of glucose from noncarbohydrate precursors. It is essentially a reversal of glycolysis with minor variations of alternative paths.

## Glycolysis (Embden-Meyerhof pathway), glucose => pyruvate (module M00001, complete in this genome)
Step 1: alpha-D-Glucose => alpha-D-Glucose 6-phosphate. ATP + alpha-D-Glucose <=> ADP + alpha-D-Glucose 6-phosphate (R01786, EC 2.7.1.2). Catalysed by glucokinase: GNK04_19500. Alternatively: alpha-D-Glucose + ADP <=> alpha-D-Glucose 6-phosphate + AMP (R09085, EC 2.7.1.147). Catalysed by ADP-dependent phosphofructokinase/glucokinase: GNK04_20735.
Step 2: alpha-D-Glucose 6-phosphate <=> D-Fructose 6-phosphate. Reaction R13199.
Step 3: D-Fructose 6-phosphate => D-Fructose 1,6-bisphosphate. ATP + D-Fructose 6-phosphate <=> ADP + D-Fructose 1,6-bisphosphate (R00756, EC 2.7.1.11). Catalysed by 6-phosphofructokinase 1: pfkA (GNK04_16235). Alternatively: ADP + D-Fructose 6-phosphate <=> AMP + D-Fructose 1,6-bisphosphate (R05805, EC 2.7.1.146). Catalysed by ADP-dependent phosphofructokinase/glucokinase: GNK04_20735.
Step 4: D-Fructose 1,6-bisphosphate <=> Glycerone phosphate + D-Glyceraldehyde 3-phosphate. Reaction R01068.
Step 5: Glycerone phosphate <=> D-Glyceraldehyde 3-phosphate. Reaction R01015.
Step 6: D-Glyceraldehyde 3-phosphate <=> 3-Phospho-D-glyceroyl phosphate. D-Glyceraldehyde 3-phosphate + Orthophosphate + NAD+ <=> 3-Phospho-D-glyceroyl phosphate + NADH + H+ (R01061, EC 1.2.1.12). Catalysed by glyceraldehyde 3-phosphate dehydrogenase (phosphorylating): gap (GNK04_18950).
Step 7: 3-Phospho-D-glyceroyl phosphate <=> 3-Phospho-D-glycerate. ATP + 3-Phospho-D-glycerate <=> ADP + 3-Phospho-D-glyceroyl phosphate (R01512, EC 2.7.2.3). Catalysed by phosphoglycerate kinase: pgk (GNK04_18945).
Step 8: 3-Phospho-D-glycerate <=> 2-Phospho-D-glycerate. Reaction R01518.
Step 9: 2-Phospho-D-glycerate <=> Phosphoenolpyruvate. Reaction R00658.
Step 10: Phosphoenolpyruvate => Pyruvate. ATP + Pyruvate <=> ADP + Phosphoenolpyruvate (R00200, EC 2.7.1.40). Catalysed by pyruvate kinase: pyk (GNK04_16230).

## Gluconeogenesis, oxaloacetate => fructose-6P (module M00003, complete in this genome)
Step 1: Oxaloacetate => Phosphoenolpyruvate. ATP + Oxaloacetate <=> ADP + Phosphoenolpyruvate + CO2 (R00341, EC 4.1.1.49). Catalysed by phosphoenolpyruvate carboxykinase (ATP): pckA (GNK04_16790).
Step 2: Phosphoenolpyruvate <=> 2-Phospho-D-glycerate. Reaction R00658.
Step 3: 2-Phospho-D-glycerate <=> 3-Phospho-D-glycerate. Reaction R01518.
Step 4: 3-Phospho-D-glycerate <=> 3-Phospho-D-glyceroyl phosphate. Reaction R01512 (pgk), as in step 7 of module M00001.
Step 5: 3-Phospho-D-glyceroyl phosphate <=> D-Glyceraldehyde 3-phosphate. Reaction R01061 (gap), as in step 6 of module M00001.
Step 6: D-Glyceraldehyde 3-phosphate <=> Glycerone phosphate. Reaction R01015.
Step 7: Glycerone phosphate + D-Glyceraldehyde 3-phosphate <=> D-Fructose 1,6-bisphosphate. Reaction R01068.
Step 8: D-Fructose 1,6-bisphosphate => D-Fructose 6-phosphate. D-Fructose 1,6-bisphosphate + H2O <=> D-Fructose 6-phosphate + Orthophosphate (R00762, EC 3.1.3.11). Catalysed by fructose-1,6-bisphosphatase II: glpX (GNK04_21685); fructose-1,6-bisphosphatase III: GNK04_12940.

## Further reactions
- Pyruvate + Thiamin diphosphate => 2-(alpha-Hydroxyethyl)thiamine diphosphate. Pyruvate + Thiamin diphosphate <=> 2-(alpha-Hydroxyethyl)thiamine diphosphate + CO2 (R00014, EC 1.2.4.1). Catalysed by pyruvate dehydrogenase E1 component subunit alpha: pdhA (GNK04_03375), pdhA (GNK04_09485).
- 2-(alpha-Hydroxyethyl)thiamine diphosphate + Enzyme N6-(lipoyl)lysine <=> [Dihydrolipoyllysine-residue acetyltransferase] S-acetyldihydrolipoyllysine + Thiamin diphosphate (R03270, EC 1.2.4.1). Catalysed by pyruvate dehydrogenase E1 component subunit alpha: pdhA.
- [Dihydrolipoyllysine-residue acetyltransferase] S-acetyldihydrolipoyllysine <=> Acetyl-CoA + Enzyme N6-(dihydrolipoyl)lysine. Acetyl-CoA + Enzyme N6-(dihydrolipoyl)lysine <=> CoA + [Dihydrolipoyllysine-residue acetyltransferase] S-acetyldihydrolipoyllysine (R02569, EC 2.3.1.12). Catalysed by pyruvate dehydrogenase E2 component (dihydrolipoyllysine-residue acetyltransferase): GNK04_03385, GNK04_04595.
- beta-D-Glucose => beta-D-Glucose 6-phosphate. ATP + beta-D-Glucose <=> ADP + beta-D-Glucose 6-phosphate (R01600, EC 2.7.1.2). Catalysed by glucokinase: GNK04_19500.
- beta-D-Glucose <=> beta-D-Glucose 6-phosphate. beta-D-Glucose + ADP <=> beta-D-Glucose 6-phosphate + AMP (R09086, EC 2.7.1.147). Catalysed by ADP-dependent phosphofructokinase/glucokinase: GNK04_20735.
- (S)-Lactate <=> Pyruvate. (S)-Lactate + NAD+ <=> Pyruvate + NADH + H+ (R00703, EC 1.1.1.27). Catalysed by L-lactate dehydrogenase: GNK04_18215.
- Salicin 6-phosphate => beta-D-Glucose 6-phosphate. Salicin 6-phosphate + H2O <=> Salicyl alcohol + beta-D-Glucose 6-phosphate (R05134, EC 3.2.1.86). Catalysed by 6-phospho-beta-glucosidase: ascB (GNK04_06815).
- Arbutin 6-phosphate => beta-D-Glucose 6-phosphate. Arbutin 6-phosphate + H2O <=> Hydroquinone + beta-D-Glucose 6-phosphate (R05133, EC 3.2.1.86). Catalysed by 6-phospho-beta-glucosidase: ascB.

## Modules complete in this genome
- Glycolysis, core module involving three-carbon compounds (M00002)
- Gluconeogenesis, oxaloacetate => fructose-6P (M00003)
- Glycolysis (Embden-Meyerhof pathway), glucose => pyruvate (M00001)
